Cardiolipin Biosynthesis CL(a-13:0/a-17:0/18:2(9Z,11Z)/a-13:0) (SMP0044290, PW045194)

Organism: Homo sapiens
Category: Disease

Summary:
Cardiolipin (CL) is an important component of the inner mitochondrial membrane where it constitutes about 20% of the total lipid composition. It is essential for the optimal function of numerous enzymes that are involved in mitochondrial energy metabolism. (Wikipedia) Cardiolipin biosynthesis occurs mainly in the mitochondria, but there also exists an alternative synthesis route for CDP-diacylglycerol that takes place in the endoplasmic reticulum. This second route may supplement this pathway. All membrane-localized enzymes are coloured dark green in the image. First, dihydroxyacetone phosphate (or glycerone phosphate) from glycolysis is used by the cytosolic enzyme glycerol-3-phosphate dehydrogenase [NAD(+)] to synthesize sn-glycerol 3-phosphate. Second, the mitochondrial outer membrane enzyme glycerol-3-phosphate acyltransferase esterifies an acyl-group to the sn-1 position of sn-glycerol 3-phosphate to form 1-acyl-sn-glycerol 3-phosphate (lysophosphatidic acid or LPA). Third, the enzyme 1-acyl-sn-glycerol-3-phosphate acyltransferase converts LPA into phosphatidic acid (PA or 1,2-diacyl-sn-glycerol 3-phosphate) by esterifying an acyl-group to the sn-2 position of the glycerol backbone. PA is then transferred to the inner mitochondrial membrane to continue cardiolipin synthesis. Fourth, magnesium-dependent phosphatidate cytidylyltransferase catalyzes the conversion of PA into CDP-diacylglycerol. Fifth, CDP-diacylglycerol--glycerol-3-phosphate 3-phosphatidyltransferase synthesizes phosphatidylglycerophosphate (PGP). Sixth, phosphatidylglycerophosphatase and protein-tyrosine phosphatase dephosphorylates PGP to form phosphatidylglycerol (PG). Last, cardiolipin synthase catalyzes the synthesis of cardiolipin by transferring a phosphatidyl group from a second CDP-diacylglycerol to PG. It requires a divalent metal cation cofactor. Newly synthesized cardiolipins undergo remodeling, a process carried out by the enzyme tafazzin. A mutated tafazzin gene disrupts this post-synthetic remodeling and causes Barth syndrome (BTHS), an X-linked human disease (PMID: 16973164). BTHS patients seem to lack acyl specificity and consequently, many potential cardiolipin species can exist (PMID: 16226238).

Reactions and transport:
1. NADH + Dihydroxyacetone phosphate + Hydrogen Ion => NAD + Glycerol 3-phosphate; catalyst: Glycerol-3-phosphate dehydrogenase [NAD(+)], cytoplasmic (GPD1)
2. Anteisotridecanoyl-CoA + Glycerol 3-phosphate => Coenzyme A + LPA(a-13:0/0:0); catalyst: Glycerol-3-phosphate acyltransferase 1, mitochondrial (GPAM)
3. Anteisoheptadecanoyl-CoA + LPA(a-13:0/0:0) => Coenzyme A + PA(a-13:0/a-17:0); catalyst: 1-acyl-sn-glycerol-3-phosphate acyltransferase epsilon (AGPAT5)
4. Cytidine triphosphate + PA(a-13:0/a-17:0) => CDP-DG(a-13:0/a-17:0) + Pyrophosphate; catalyst: Phosphatidate cytidylyltransferase 2 (CDS2); EC 2.7.7.41
5. CDP-DG(a-13:0/a-17:0) + Glycerol 3-phosphate => Cytidine monophosphate + PGP(a-13:0/a-17:0); catalyst: CDP-diacylglycerol--glycerol-3-phosphate 3-phosphatidyltransferase, mitochondrial (PGS1); EC 2.7.8.5
6. Water + PGP(a-13:0/a-17:0) => PG(a-13:0/a-17:0) + Phosphate; catalyst: Phosphatidylglycerophosphatase and protein-tyrosine phosphatase 1 (PTPMT1)
7. PG(a-13:0/a-17:0) + CDP-DG(18:2(9Z,11Z)/a-13:0) => Cytidine monophosphate + CL(a-13:0/a-17:0/18:2(9Z,11Z)/a-13:0); catalyst: Cardiolipin synthase (CRLS1)

Linked pathways:
Glycolysis via Dihydroxyacetone phosphate

Proteins:
Phosphatidate cytidylyltransferase 2 (CDS2, O95674); Cardiolipin synthase (CRLS1, Q9UJA2); CDP-diacylglycerol--glycerol-3-phosphate 3-phosphatidyltransferase, mitochondrial (PGS1, Q32NB8); Glycerol-3-phosphate acyltransferase 1, mitochondrial (GPAM, Q9HCL2); Glycerol-3-phosphate dehydrogenase [NAD(+)], cytoplasmic (GPD1, P21695); Phosphatidylglycerophosphatase and protein-tyrosine phosphatase 1 (PTPMT1, Q8WUK0); 1-acyl-sn-glycerol-3-phosphate acyltransferase epsilon (AGPAT5, Q9NUQ2)

Metabolites:
Anteisoheptadecanoyl-CoA; Anteisotridecanoyl-CoA; CDP-DG(18:2(9Z,11Z)/a-13:0); CDP-DG(a-13:0/a-17:0); CL(a-13:0/a-17:0/18:2(9Z,11Z)/a-13:0); Coenzyme A; Cytidine monophosphate; Cytidine triphosphate; Dihydroxyacetone phosphate; Glycerol 3-phosphate; Hydrogen Ion; LPA(a-13:0/0:0); NAD; NADH; PA(a-13:0/a-17:0); PG(a-13:0/a-17:0); PGP(a-13:0/a-17:0); Phosphate; Pyrophosphate; Water

References:
PMID 16678169, PMID 21173190, PMID 22409430, PMID 18238778, PMID 16460752, PMID 24549054, PMID 7772607, PMID 14702039, PMID 17974005